One subsystem of AGORA2 Staphylococcus aureus subsp aureus IS 111, a genome-scale metabolic model of Staphylococcus aureus subsp aureus IS 111, version 2.01: 23 reactions and 14 genes.

- 2 ATP + L-glutamine + H2O + Bicarbonate => 2 ADP + Carbamoyl phosphate + L-glutamate + 2 H+ + phosphate in the cytosol. Carbamoyl-Phosphate Synthase (Glutamine-Hydrolysing) (EC 6.3.5.5), encoded by 904782.3.1114_1.peg or 904782.3.1115_4.peg.
- L-aspartate + Carbamoyl phosphate => N-Carbamoyl-L-aspartate + H+ + phosphate in the cytosol. aspartate carbamoyltransferase (EC 2.1.3.2), encoded by 904782.3.1117_5.peg.
- (S)-dihydroorotate + H2O <=> N-Carbamoyl-L-aspartate + H+ in the cytosol. Dihydroorotase (EC 3.5.2.3), encoded by 904782.3.1116_6.peg.
- ATP + L-glutamine + H2O + UTP => ADP + CTP + L-glutamate + 2 H+ + phosphate in the cytosol. CTP Synthase (Glutamine) (EC 6.3.4.2), encoded by 904782.3.2116_19.peg.
- (S)-dihydroorotate + Ubiquinone-8 => Orotate + Ubiquinol-8 in the cytosol. dihydoorotic acid dehydrogenase (quinone8) (EC 1.3.5.2), encoded by 904782.3.2464_7.peg.
- Orotate + 5-Phospho-alpha-D-ribose 1-diphosphate => Orotidine 5-phosphate + Diphosphate in the cytosol. Orotidine-5-phosphate pyrophosphate phosphoribosyltransferase (EC 2.4.2.10), encoded by 904782.3.1112_13.peg.
- H+ + Orotidine 5-phosphate => CO2 + UMP in the cytosol. Orotidine-5-Phosphate Decarboxylase (EC 4.1.1.23), encoded by 904782.3.1113_14.peg.
- (S)-dihydroorotate + Menaquinone 8 => Menaquinol 8 + Orotate in the cytosol. dihydroorotic acid (menaquinone-8) (EC 1.3.5.2), encoded by 904782.3.2464_7.peg.
- ATP + Uridine => ADP + H+ + UMP in the cytosol. Uridine Kinase (ATP:Uridine) (EC 2.7.1.213, 2.7.1.48), encoded by IS111_RS11440.
- Cytidine + dCTP => CMP + dCDP + H+ in the cytosol. cytidine kinase (dCTP:Cytidine) (EC 2.7.1.48), encoded by IS111_RS11440.
- Cytidine + dUTP => CMP + dUDP + H+ in the cytosol. cytidine kinase (dUTP:Cytidine) (EC 2.7.1.48), encoded by IS111_RS11440.
- Cytidine + dATP => CMP + dADP + H+ in the cytosol. cytidine kinase (dATP:Cytidine) (EC 2.7.1.48), encoded by IS111_RS11440.
- Cytidine + dGTP => CMP + dGDP + H+ in the cytosol. cytidine kinase (dGTP:Cytidine) (EC 2.7.1.48), encoded by IS111_RS11440.
- Cytidine + dTTP => CMP + dTDP + H+ in the cytosol. cytidine kinase (dTTP:Cytidine) (EC 2.7.1.48), encoded by IS111_RS11440.
- GTP + Uridine => GDP + H+ + UMP in the cytosol. uridine kinase (GTP:Uridine) (EC 2.7.1.48), encoded by IS111_RS11440.
- ITP(3-) + Uridine => H+ + IDP(3-) + UMP in the cytosol. uridine kinase (ITP:Uridine) (EC 2.7.1.48), encoded by IS111_RS11440.
- Uridine + UTP => H+ + UDP + UMP in the cytosol. uridine kinase (UTP:Uridine) (EC 2.7.1.48), encoded by IS111_RS11440.
- dCTP + Uridine => dCDP + H+ + UMP in the cytosol. uridine kinase (dCTP:Uridine) (EC 2.7.1.48), encoded by IS111_RS11440.
- dUTP + Uridine => dUDP + H+ + UMP in the cytosol. uridine kinase (dUTP:Uridine) (EC 2.7.1.48), encoded by IS111_RS11440.
- dATP + Uridine => dADP + H+ + UMP in the cytosol. uridine kinase (dATP:Uridine) (EC 2.7.1.48), encoded by IS111_RS11440.
- dGTP + Uridine => dGDP + H+ + UMP in the cytosol. uridine kinase (dGTP:Uridine) (EC 2.7.1.48), encoded by IS111_RS11440.
- dTTP + Uridine => dTDP + H+ + UMP in the cytosol. uridine kinase (dTTP:Uridine) (EC 2.7.1.48), encoded by IS111_RS11440.
- alpha-D-Ribose 5-phosphate + uracil <=> H2O + Pseudouridine 5-phosphate in the cytosol. yUMP synthetase (EC 4.2.1.70), encoded by (IS111_RS15725 and IS111_RS04730) or (unknown gene and IS111_RS09955 and unknown gene and IS111_RS09695 and IS111_RS10370 and unknown gene).

Genes: 904782.3.1117_5.peg, 904782.3.1114_1.peg, 904782.3.1115_4.peg, 904782.3.2116_19.peg, 904782.3.2464_7.peg, 904782.3.1116_6.peg, 904782.3.1113_14.peg, 904782.3.1112_13.peg, IS111_RS11440, IS111_RS15725, IS111_RS04730, IS111_RS09955, IS111_RS09695, IS111_RS10370

Subsystem: Pyrimidine synthesis